Pathway: Cationic antimicrobial peptide (CAMP) resistance - Clostridium botulinum A Hall
KEGG pathway cbh01503
Organism: Clostridium botulinum A Hall (Prokaryotes > Bacteria > Clostridia > Clostridium)
Genes are placed on KEGG's reference pathway by orthology. The organism may not use every step.
Only part of this genome's gene assignments is listed here.
Class: Human Diseases > Drug resistance: antimicrobial

Genes
* CLC_1461: N-acetylmuramoyl-L-alanine amidase [K01448; EC 3.5.1.28]
* CLC_1469: N-acetylmuramoyl-L-alanine amidase [K01448; EC 3.5.1.28]
* CLC_2913: putative N-acetylmuramoyl-L-alanine amidase [K01448; EC 3.5.1.28]
* CLC_3012: putative N-acetylmuramoyl-L-alanine amidase [K01448; EC 3.5.1.28]
* CLC_3013: putative N-acetylmuramoyl-L-alanine amidase [K01448; EC 3.5.1.28]
* cwlD (CLC_3387): N-acetylmuramoyl-L-alanine amidase CwlD [K01448; EC 3.5.1.28]
* CLC_3519: putative protease [K04771; EC 3.4.21.107]
